Vitamin B6 metabolism in Streptococcus suis (strain 98HAH33)
Subsystem of Path2Models BMID000000141377, a genome-scale metabolic model of Streptococcus suis (strain 98HAH33). It holds 15 reactions and 8 genes.
The model assigns no subsystems; reactions are grouped by the KEGG pathway of their KEGG reaction, so a group may be only a fragment of its pathway. Arrows are two-way because the pipeline did not curate directions.

1. ATP:pyridoxal 5'-phosphotransferase (MNXR4534_i), EC 2.7.1.35
   H(+) + pyridoxamine 5'-phosphate(1-) + ADP <=> ATP + pyridoxaminium(1+)  (intracellular)
   Genes: SSU98_0308 or SSU98_1590 or MetaCyc_GI2E_1646_MONOMER
   KEGG R02493

2. pyridoxamine-5'-phosphate phosphohydrolase (MNXR3064_i), EC 3.1.3.74
   H2O + pyridoxamine 5'-phosphate(1-) <=> pyridoxaminium(1+) + phosphate  (intracellular)
   Genes: SSU98_0308 or SSU98_1590
   KEGG R02494

3. ATP:pyridoxine 5'-phosphotransferase (MNXR4539_i), EC 2.7.1.-, 2.7.1.35
   H(+) + pyridoxine 5'-phosphate(2-) + ADP <=> ATP + pyridoxine  (intracellular)
   Genes: SSU98_0308 or SSU98_1590 or MetaCyc_GI2E_1646_MONOMER
   KEGG R01909

4. pyridoxine-5'-phosphate phosphohydrolase (MNXR4141_i), EC 3.1.3.74
   H2O + pyridoxine 5'-phosphate(2-) <=> pyridoxine + phosphate  (intracellular)
   Genes: SSU98_0308 or SSU98_1590
   KEGG R01911

5. Pyridoxamine-5'-phosphate:oxygen oxidoreductase (deaminating) (MNXR4532_i), EC 1.4.3.5
   H2O + pyridoxamine 5'-phosphate(1-) + dioxygen <=> NH4(+) + pyridoxal 5'-phosphate + hydrogen peroxide  (intracellular)
   KEGG R00277

6. ATP:pyridoxal 5'-phosphotransferase (MNXR4538_i), EC 2.7.1.35
   H(+) + pyridoxal 5'-phosphate + ADP <=> ATP + pyridoxal  (intracellular)
   Genes: SSU98_0308 or SSU98_1590 or MetaCyc_GI2E_1646_MONOMER
   KEGG R00174

7. pyridoxal-5'-phosphate phosphohydrolase (MNXR4543_i), EC 3.1.3.74
   pyridoxal + phosphate <=> pyridoxal 5'-phosphate + H2O  (intracellular)
   Genes: SSU98_0308 or SSU98_1590
   KEGG R00173

8. Pyridoxine 5-phosphate:oxygen oxidoreductase (MNXR4138_i), EC 1.4.3.5
   dioxygen + pyridoxine 5'-phosphate(2-) <=> pyridoxal 5'-phosphate + hydrogen peroxide  (intracellular)
   KEGG R00278

9. R07406 (MNXR60406_i), EC 1.1.1.262
   2 H(+) + (2S)-2-amino-3-oxo-4-(phosphonatooxy)butanoate <=> 3-ammonio-2-oxopropyl phosphate(1-) + CO(2)  (intracellular)
   KEGG R07406

10. pyridoxine 5'-phosphate synthase (MNXR8716_i), EC 2.6.99.2
   H(+) + 2 H2O + pyridoxine 5'-phosphate(2-) + phosphate <=> 3-ammonio-2-oxopropyl phosphate(1-) + 1-deoxy-D-xylulose 5-phosphate(2-)  (intracellular)
   KEGG R05838

11. O-Phospho-4-hydroxy-L-threonine phospho-lyase (adding water) (MNXR239_i), EC 4.2.3.1
   H2O + 4-(phosphonooxy)-L-threonine <=> 4-hydroxy-L-threonine + phosphate  (intracellular)
   Genes: SSU98_0276
   KEGG R05086

12. O-Phospho-4-hydroxy-L-threonine:2-oxoglutarate aminotransferase (MNXR32039_i), EC 2.6.1.52
   2-oxoglutarate + 4-(phosphonooxy)-L-threonine <=> (R)-3-hydroxy-2-oxo-4-(phosphonatoooxy)butanoate + L-glutamate  (intracellular)
   Genes: SSU98_0665 or MetaCyc_GI2E_715_MONOMER
   KEGG R05085

13. 4-phospho-D-erythronate:NAD+ 2-oxidoreductase (MNXR4160_i), EC 1.1.1.290
   H(+) + NADH(2-) + (R)-3-hydroxy-2-oxo-4-(phosphonatoooxy)butanoate <=> 4-O-phosphonato-D-erythronate(3-) + NAD(+)  (intracellular)
   Genes: MetaCyc_GI2E_717_MONOMER
   KEGG R04210

14. D-erythrose 4-phosphate:NAD+ oxidoreductase (MNXR1822_i), EC 1.2.1.72
   H2O + D-erythrose 4-phosphate(2-) + NAD(+) <=> 2 H(+) + NADH(2-) + 4-O-phosphonato-D-erythronate(3-)  (intracellular)
   Genes: MetaCyc_GI2E_192_MONOMER
   KEGG R01825

15. NAD-dependent threonine 4-phosphate dehydrogenase (MNXR56517_i), EC 1.1.1.262
   2 H(+) + NADH(2-) + (2S)-2-amino-3-oxo-4-(phosphonatooxy)butanoate <=> 4-(phosphonooxy)-L-threonine + NAD(+)  (intracellular)
   KEGG R05681